One subsystem of AGORA2 Ruminococcaceae nov ERR2221184, a genome-scale metabolic model of Ruminococcaceae nov ERR2221184, version 2.01: 7 reactions and 5 genes.

- apoprotein + CoA → acyl carrier protein + H+ + adenosine 3,5-bismonophosphate(4-) in the cytosol. acyl-carrier protein synthase (EC 2.7.8.7), encoded by ERR2221184.contigs.RAST.CDS.3167.
- 2-Dehydropantoate + H+ + NADPH ⇌ NADP+ + (R)-Pantoate in the cytosol. 2 dehydropantoate 2 reductase (EC 1.1.1.169), encoded by ERR2221184.contigs.RAST.CDS.247.
- ATP + (R)-Pantothenate → D-4-Phosphopantothenate + ADP + H+ in the cytosol. Pantothenate Kinase (EC 2.7.1.33), encoded by ERR2221184.contigs.RAST.CDS.971.
- D-4-Phosphopantothenate + ATP + L-cysteine → N-((R)-4-Phosphopantothenoyl)-L-cysteine + AMP + H+ + Diphosphate in the cytosol. Phosphopantothenate-Cysteine Ligase (EC 6.3.2.-, 6.3.2.5), no gene assigned.
- N-((R)-4-Phosphopantothenoyl)-L-cysteine + H+ → CO2 + Pantetheine 4-phosphate in the cytosol. Phosphopantothenoylcysteine Decarboxylase (EC 4.1.1.36), no gene assigned.
- ATP + H+ + Pantetheine 4-phosphate → Dephospho-CoA + Diphosphate in the cytosol. Phosphopantetheine Adenylyltransferase (Ec 2.7.7.3), encoded by ERR2221184.contigs.RAST.CDS.2358.
- ATP + Dephospho-CoA → ADP + CoA + H+ in the cytosol. Dephospho Coenzyme A Kinase (EC 2.7.1.24), encoded by ERR2221184.contigs.RAST.CDS.1722.

Genes: ERR2221184.contigs.RAST.CDS.3167, ERR2221184.contigs.RAST.CDS.1722, ERR2221184.contigs.RAST.CDS.247, ERR2221184.contigs.RAST.CDS.971, ERR2221184.contigs.RAST.CDS.2358

Subsystem: CoA synthesis